Pyruvate metabolism in Streptococcus pneumoniae SPN072838
Subsystem of AGORA2 Streptococcus pneumoniae SPN072838, a genome-scale metabolic model of Streptococcus pneumoniae SPN072838, version 2.01. It holds 15 reactions and 17 genes.

reaction | equation | compartment | EC | gene rule | PMID
acetaldehyde dehydrogenase (acetylating) | Acetaldehyde + Coenzyme A + Nicotinamide adenine dinucleotide <-> Acetyl-CoA + proton + Nicotinamide adenine dinucleotide - reduced | cytosol | 1.2.1.10 | SPN072838_RS00595 | -
Acetyl-CoA:carbon-dioxide ligase (ADP-forming) | Acetyl-CoA + Carboxybiotin-carboxyl-carrier protein -> Holocarboxylase (biotin covalent bound to Lys residue of apoC) + Malonyl-CoA | cytosol | 6.4.1.2 | SPN072838_RS04725 and SPN072838_RS04720 | -
phosphotransacetylase | Acetyl-CoA + hydrogenphosphate <-> Acetyl phosphate + Coenzyme A | cytosol | 2.3.1.8 | SPN072838_RS08285 | -
acetate kinase | Acetate + ATP <-> Acetyl phosphate + ADP | cytosol | 2.7.2.1 | SPN072838_RS00685 | -
alcohol dehydrogenase (glycerol) | D-Glyceraldehyde + proton + Nicotinamide adenine dinucleotide - reduced <-> Glycerol + Nicotinamide adenine dinucleotide | cytosol | 1.1.1.1 | SPN072838_RS00595 or SPN072838_RS03505 or SPN072838_RS05300 | -
Lactaldehyde Dehydrogenase | Water + (S)-lactaldehyde + Nicotinamide adenine dinucleotide -> 2 proton + L-lactate + Nicotinamide adenine dinucleotide - reduced | cytosol | 1.2.1.22 | SPN072838_RS02765 | -
L-Lactate dehydrogenase, irreversible | 2 Ferricytochrome c + L-lactate -> 2 Ferrocytochrome C + 2 proton + Pyruvate | cytosol | - | SPN072838_RS07825 | -
pyruvate formate lyase | Coenzyme A + Pyruvate -> Acetyl-CoA + Formate | cytosol | 2.3.1.54 | SPN072838_RS04570 or (SPN072838_RS05500 or SPN072838_RS01075) | -
pyruvate oxidase | proton + O2 + hydrogenphosphate + Pyruvate -> Acetyl phosphate + Carbon dioxide + Hydrogen peroxide | cytosol | 1.2.3.3 | SPN072838_RS10120 | -
L-Lactate dehydrogenase (ubiquinone) | L-lactate + Ubiquinone-8 -> Pyruvate + Ubiquinol-8 | cytosol | 1.1.2.3 | SPN072838_RS07825 | -
L-Lactate dehydrogenase (menaquinone) | L-lactate + Menaquinone 8 -> Menaquinol 8 + Pyruvate | cytosol | 1.1.2.3 | SPN072838_RS07825 | -
phosphoenolpyruvate carboxylase, reversible | proton + Oxaloacetate + hydrogenphosphate <-> Carbon dioxide + Water + Phosphoenolpyruvate | cytosol | 4.1.1.31 | SPN072838_RS08440 | -
Dihydroxyacetone phosphotransferase | glycerone + Phosphoenolpyruvate -> Dihydroxyacetone phosphate + Pyruvate | cytosol | 2.7.1.121 | SPN072838_RS08030 or SPN072838_RS08030 | -
Hydroxyacylglutathione Hydrolase | Water + (R)-S-lactoylglutathionate(1-) -> Reduced glutathione + proton + D-lactate | cytosol | 3.1.2.6 | SPN072838_RS05810 | -
Lactoylglutathione Lyase | Reduced glutathione + methylglyoxal -> (R)-S-lactoylglutathionate(1-) | cytosol | 4.4.1.5 | SPN072838_RS09010 | -

Genes: SPN072838_RS00595, SPN072838_RS04725, SPN072838_RS04720, SPN072838_RS00685, SPN072838_RS03505, SPN072838_RS05300, SPN072838_RS08030, SPN072838_RS05810, SPN072838_RS02765, SPN072838_RS09010, SPN072838_RS07825, SPN072838_RS04570, SPN072838_RS05500, SPN072838_RS01075, SPN072838_RS08440, SPN072838_RS08285, SPN072838_RS10120